AGORA2 Clostridioides difficile QCD 97b34: Sphingolipid metabolism
Organism: Clostridioides difficile QCD 97b34
6 reactions and 9 genes.

1. N-Acetyl-D-galactosaminyl-(N-acetylneuraminyl)-D-galactosyl-D-glucosylceramide Hydrolase
   N-Acetyl-D-galactosaminyl-1,4-beta-N-acetylneuraminyl-2,3-alpha-D- galactosyl-1,4-beta-D-glucosylceramide + Water <=> N-acetylneuraminate + GA2  (cytosol)
   Genes: QAD_RS0204485 or QAD_RS0215530 or QAD_RS0215720 or WP_009887803.1 or QAD_RS0202395

2. (N-Acetylneuraminyl)-D-galactosyl-D-glucosylceramide hydrolase
   beta-D-Galactosyl-1,4-beta-D-glucosylceramide + N-acetylneuraminate <=> alpha-N-acetylneuraminosyl-(2->3)-beta-D-galactosyl-(1->4)-beta-D-glucosylceramide(1-) + Water  (cytosol)
   Genes: QAD_RS0215720 or QAD_RS0215530 or WP_009887803.1 or QAD_RS0204485 or QAD_RS0202395

3. Sphingomyelin Phosphodiesterase, EC 3.1.4.12
   Water + sphingomyelin betaine => choline phosphate(1-) + N-acylsphingosine + proton  (cytosol)
   Genes: QAD_RS0203830 or QAD_RS0201550 or QAD_RS0203825

4. S-Adenosyl-L-Methionine:Phosphodimethylethanolamine N-Methyltransferase, EC 2.1.1.103
   Phosphodimethylethanolamine + S-Adenosyl-L-methionine <=> S-Adenosyl-L-homocysteine + choline phosphate(1-)  (cytosol)
   Genes: WP_009891947.1

5. S-Adenosyl-L-Methionine:Methylethanolamine Phosphate N-Methyltransferase, EC 2.1.1.103
   N-methylethanolaminium phosphate(1-) + S-Adenosyl-L-methionine <=> Phosphodimethylethanolamine + S-Adenosyl-L-homocysteine + 2 proton  (cytosol)
   Genes: WP_009891947.1

6. Sialidase, Cytosol (Neu2)
   N-acetylneuraminosyl-D-galactosyl-N-acetyl-D-galactosaminyl-(N-acetylneuraminosyl)-D-galactosyl-D-glucosylceramide dianion + Water => N-acetylneuraminate + ganglioside GM1  (cytosol)
   Genes: QAD_RS0215720 or QAD_RS0215530 or WP_009887803.1 or QAD_RS0204485 or QAD_RS0202395